pyrophosphate recycling in an organism or community that the file does not name
Subsystem of Model Exported from COBRA Toolbox (emilpaulitz/PCM), a genome-scale metabolic model of an organism or community that the file does not name. It holds 3 reactions and 2 genes.

1. inorganic PPiase, EC 3.6.1.1
   H2O, water + Diphosphate, Pyrophosphate => 2 Orthophosphate + H+, proton  (chloroplast)
   Genes: ATN13_5G17950

2. UDPG pyrophosphorylase, EC 2.7.7.9
   Uridine triphosphate + H+, proton + Glucose 1-phosphate => Diphosphate, Pyrophosphate + UDP-Glucose  (chloroplast)
   Genes: ATN13_3G51560

3. UDPG pyrophosphorylase (reversible), EC 2.7.7.9
   Diphosphate, Pyrophosphate + UDP-Glucose => Uridine triphosphate + H+, proton + Glucose 1-phosphate  (chloroplast)
   Genes: ATN13_3G51560